A KEGG organism pathway
Organism: Shewanella rhizosphaerae (Prokaryotes > Bacteria > other Gammaproteobacteria > Shewanella) (part 8 of 9)
The steps and any description are KEGG's general ones. This genome's genes are matched to them by orthology.

Further reactions
- Chitobiose <=> N-Acetyl-D-glucosamine. Chitobiose + H2O <=> 2 N-Acetyl-D-glucosamine (R00022, EC 3.2.1.52). Catalysed by beta-N-acetylhexosaminidase: nagZ (K0I63_08330); hexosaminidase: K0I63_05645.
- Uroporphyrinogen I <=> Coproporphyrinogen I. Uroporphyrinogen I <=> Coproporphyrinogen I + 4 CO2 (R04972, EC 4.1.1.37). Catalysed by uroporphyrinogen decarboxylase: hemE.
- Heme <=> Heme O. Heme + H2O + trans,trans-Farnesyl diphosphate <=> Heme O + Diphosphate (R07411, EC 2.5.1.141). Catalysed by heme o synthase: cyoE (K0I63_00590), cyoE (K0I63_01895).
- Heme O <=> Heme A. Heme O + H2O + 2 Acceptor <=> Heme A + 2 Reduced acceptor (R07412, EC 1.17.99.9). Catalysed by heme a synthase: K0I63_00595.
- Hydroxyproline <=> L-1-Pyrroline-3-hydroxy-5-carboxylate. Hydroxyproline + NAD+ <=> L-1-Pyrroline-3-hydroxy-5-carboxylate + NADH + H+ (R03291, EC 1.5.1.2). Catalysed by pyrroline-5-carboxylate reductase: proC.
- Hydroxyproline <=> L-1-Pyrroline-3-hydroxy-5-carboxylate. Hydroxyproline + NADP+ <=> L-1-Pyrroline-3-hydroxy-5-carboxylate + NADPH + H+ (R03293, EC 1.5.1.2). Catalysed by pyrroline-5-carboxylate reductase: proC.
- L-Proline <=> D-Proline (R01255, EC 5.1.1.4). Catalysed by proline racemase: K0I63_12255.
- alpha-D-Ribose 1-phosphate <=> D-Ribose 5-phosphate (R01057, EC 5.4.2.2, 5.4.2.7). Catalysed by phosphoglucomutase: pgm; phosphopentomutase: K0I63_14550.
- UMP <=> UTP. UTP + H2O <=> UMP + Diphosphate (R00662, EC 3.6.1.9, 3.6.1.-). Catalysed by nucleoside triphosphate diphosphatase: mazG; nucleoside triphosphate pyrophosphatase: K0I63_02075; UTP pyrophosphatase: K0I63_12715.
- UMP <=> Uridine. UMP + H2O <=> Uridine + Orthophosphate (R00963, EC 3.1.3.5, 3.1.3.-). Catalysed by 5'-nucleotidase: K0I63_06460; 5'-nucleotidase: K0I63_07730; 5'/3'-nucleotidase: surE; pyrimidine 5'-nucleotidase: yjjG; 5'-nucleotidase / UDP-sugar diphosphatase: ushA.
- UMP <=> Uracil. UMP + Diphosphate <=> Uracil + 5-Phospho-alpha-D-ribose 1-diphosphate (R00966, EC 2.4.2.9). Catalysed by uracil phosphoribosyltransferase: upp (K0I63_07745).
- UMP <=> Uridine. UTP + Uridine <=> UDP + UMP (R00967). Catalysed by uridine kinase: udk.
- UMP <=> Uridine. GTP + Uridine <=> GDP + UMP (R00968, EC 2.7.1.48). Catalysed by uridine kinase: udk.
- UMP <=> Uridine. ITP + Uridine <=> IDP + UMP (R00970). Catalysed by uridine kinase: udk.
- UMP <=> Uridine. dGTP + Uridine <=> dGDP + UMP (R01880). Catalysed by uridine kinase: udk.
- UMP <=> Uridine. dTTP + Uridine <=> dTDP + UMP (R02097). Catalysed by uridine kinase: udk.
- UMP <=> Uridine. dCTP + Uridine <=> dCDP + UMP (R02327). Catalysed by uridine kinase: udk.
- UMP <=> Uridine. dUTP + Uridine <=> dUDP + UMP (R02332). Catalysed by uridine kinase: udk.
- UMP <=> Uracil. UMP + H2O <=> Uracil + D-Ribose 5-phosphate (R12955, EC 3.2.2.10). Catalysed by pyrimidine/purine-5'-nucleotide nucleosidase: ppnN.
- Riboflavin <=> FMN. FMN + H2O <=> Riboflavin + Orthophosphate (R00548, EC 3.1.3.102). Catalysed by FMN hydrolase / 5-amino-6-(5-phospho-D-ribitylamino)uracil phosphatase: K0I63_01670.
- Thiamin diphosphate <=> Thiamin monophosphate. Thiamin diphosphate + H2O <=> Thiamin monophosphate + Orthophosphate (R00615, EC 3.6.1.-). Catalysed by ribosome biogenesis GTPase / thiamine phosphate phosphatase: rsgA.
- Thiamin diphosphate <=> Thiamin triphosphate. Thiamin diphosphate + ADP <=> Thiamin triphosphate + AMP (R11319, EC 2.7.4.3). Catalysed by adenylate kinase: adk.
- Inositol 1-phosphate <=> myo-Inositol. Inositol 1-phosphate + H2O <=> myo-Inositol + Orthophosphate (R01185, EC 3.1.3.25). Catalysed by myo-inositol-1(or 4)-monophosphatase: suhB.
- 2-Polyprenyl-6-methoxyphenol <=> 2-Polyprenyl-6-methoxy-1,4-benzoquinone. 2-Polyprenyl-6-methoxyphenol + Oxygen <=> 2-Polyprenyl-6-methoxy-1,4-benzoquinone + H2O (R08773, EC 1.14.13.-). Catalysed by 2-octaprenyl-6-methoxyphenol hydroxylase: ubiH.
- 2-Polyprenyl-6-methoxy-1,4-benzoquinone <=> 2-Polyprenyl-3-methyl-6-methoxy-1,4-benzoquinone. 2-Polyprenyl-6-methoxy-1,4-benzoquinone + S-Adenosyl-L-methionine <=> 2-Polyprenyl-3-methyl-6-methoxy-1,4-benzoquinone + S-Adenosyl-L-homocysteine (R08774). Catalysed by demethylmenaquinone methyltransferase / 2-methoxy-6-polyprenyl-1,4-benzoquinol methylase: ubiE.
- 2-Polyprenyl-3-methyl-6-methoxy-1,4-benzoquinone <=> 2-Polyprenyl-3-methyl-5-hydroxy-6-methoxy-1,4-benzoquinone. 2-Polyprenyl-3-methyl-6-methoxy-1,4-benzoquinone + Reduced acceptor + Oxygen <=> 2-Polyprenyl-3-methyl-5-hydroxy-6-methoxy-1,4-benzoquinone + Acceptor + H2O (R08775, EC 1.14.13.-). Catalysed by 3-demethoxyubiquinol 3-hydroxylase: K0I63_15145.
- Links Ubiquinol and Ubiquinone. 2 Ubiquinol + Oxygen + 4 H+ <=> 2 Ubiquinone + 2 H2O + 4 H+ (R11325, EC 7.1.1.7). Catalysed by cytochrome bd ubiquinol oxidase subunit I: K0I63_06550, K0I63_10305; cytochrome bd ubiquinol oxidase subunit II: cydB (K0I63_06555), cydB (K0I63_10300).
- Links Ubiquinol and Ubiquinone. 2 Ubiquinol + Oxygen + 8 H+ <=> 2 Ubiquinone + 2 H2O + 8 H+ (R11335, EC 7.1.1.3). Catalysed by cytochrome o ubiquinol oxidase subunit II: cyoA (K0I63_01875); cytochrome o ubiquinol oxidase subunit I: cyoB (K0I63_01880).
- meso-2,6-Diaminoheptanedioate <=> UDP-N-acetylmuramoyl-L-alanyl-gamma-D-glutamyl-meso-2,6-diaminopimelate. ATP + UDP-N-acetylmuramoyl-L-alanyl-D-glutamate + meso-2,6-Diaminoheptanedioate <=> ADP + Orthophosphate + UDP-N-acetylmuramoyl-L-alanyl-gamma-D-glutamyl-meso-2,6-diaminopimelate (R02788, EC 6.3.2.13). Catalysed by UDP-N-acetylmuramoyl-L-alanyl-D-glutamate--2,6-diaminopimelate ligase: murE (K0I63_17895).
- UDP-N-acetylmuramoyl-L-alanyl-gamma-D-glutamyl-meso-2,6-diaminopimelate <=> UDP-N-acetylmuramoyl-L-alanyl-D-glutamyl-6-carboxy-L-lysyl-D-alanyl-D-alanine. ATP + UDP-N-acetylmuramoyl-L-alanyl-gamma-D-glutamyl-meso-2,6-diaminopimelate + D-Alanyl-D-alanine <=> ADP + Orthophosphate + UDP-N-acetylmuramoyl-L-alanyl-D-glutamyl-6-carboxy-L-lysyl-D-alanyl-D-alanine (R04617, EC 6.3.2.10). Catalysed by UDP-N-acetylmuramoyl-tripeptide--D-alanyl-D-alanine ligase: murF (K0I63_17890).
- UDP-N-acetylmuramoyl-L-alanyl-D-glutamyl-6-carboxy-L-lysyl-D-alanyl-D-alanine <=> Undecaprenyl-diphospho-N-acetylmuramoyl-L-alanyl-D-glutamyl-meso-2,6-diaminopimeloyl-D-alanyl-D-alanine. UDP-N-acetylmuramoyl-L-alanyl-D-glutamyl-6-carboxy-L-lysyl-D-alanyl-D-alanine + di-trans,poly-cis-Undecaprenyl phosphate <=> UMP + Undecaprenyl-diphospho-N-acetylmuramoyl-L-alanyl-D-glutamyl-meso-2,6-diaminopimeloyl-D-alanyl-D-alanine (R05630, EC 2.7.8.13). Catalysed by phospho-N-acetylmuramoyl-pentapeptide-transferase: mraY (K0I63_17885).
- Undecaprenyl-diphospho-N-acetylmuramoyl-L-alanyl-D-glutamyl-meso-2,6-diaminopimeloyl-D-alanyl-D-alanine <=> Undecaprenyl-diphospho-N-acetylmuramoyl-(N-acetylglucosamine)-L-alanyl-D-glutamyl-meso-2,6-diaminopimeloyl-D-alanyl-D-alanine. Undecaprenyl-diphospho-N-acetylmuramoyl-L-alanyl-D-glutamyl-meso-2,6-diaminopimeloyl-D-alanyl-D-alanine + UDP-N-acetyl-alpha-D-glucosamine <=> Undecaprenyl-diphospho-N-acetylmuramoyl-(N-acetylglucosamine)-L-alanyl-D-glutamyl-meso-2,6-diaminopimeloyl-D-alanyl-D-alanine + UDP (R05032, EC 2.4.1.227). Catalysed by UDP-N-acetylglucosamine--N-acetylmuramyl-(pentapeptide) pyrophosphoryl-undecaprenol N-acetylglucosamine transferase: murG (K0I63_17870).
- UDP-glucose <=> D-Glucose 1-phosphate. UDP-glucose + H2O <=> UMP + D-Glucose 1-phosphate (R00287, EC 3.6.1.9). Catalysed by nucleoside triphosphate diphosphatase: mazG.
- Sucrose <=> D-Glucose + D-Fructose. Sucrose + H2O <=> D-Fructose + D-Glucose (R00801, EC 3.2.1.20). Catalysed by alpha-glucosidase: K0I63_09695, K0I63_09760, K0I63_11910.
- Cellobiose <=> D-Glucose. Cellobiose + H2O <=> 2 D-Glucose (R00306, EC 3.2.1.21). Catalysed by beta-glucosidase: K0I63_08710; beta-glucosidase: K0I63_08700.
- Cellodextrin <=> Cellobiose. Cellodextrin + (n-2) H2O <=> (n-2) D-Glucose + Cellobiose (R02887, EC 3.2.1.21). Catalysed by beta-glucosidase: K0I63_08710; beta-glucosidase: K0I63_08700.
- beta-D-Glucoside <=> D-Glucose. beta-D-Glucoside + H2O <=> D-Glucose + ROH (R03527, EC 3.2.1.21). Catalysed by beta-glucosidase: K0I63_08710; beta-glucosidase: K0I63_08700.
- O-Succinyl-L-homoserine <=> 2-Oxobutanoate. O-Succinyl-L-homoserine + H2O <=> 2-Oxobutanoate + Succinate + Ammonia (R00999, EC 2.5.1.48). Catalysed by cystathionine gamma-synthase: metB.
- O-Succinyl-L-homoserine <=> L-Homocysteine. O-Succinyl-L-homoserine + Hydrogen sulfide <=> L-Homocysteine + Succinate (R01288, EC 2.5.1.48). Catalysed by cystathionine gamma-synthase: metB.
- L-Formylkynurenine <=> Formylanthranilate. L-Formylkynurenine + H2O <=> Formylanthranilate + L-Alanine (R03936, EC 3.7.1.3). Catalysed by kynureninase: K0I63_18385.
- Anthranilate <=> L-Kynurenine. L-Kynurenine + H2O <=> Anthranilate + L-Alanine (R00987, EC 3.7.1.3). Catalysed by kynureninase: K0I63_18385.
- 3-Hydroxyanthranilate <=> Cinnavalininate. 2 3-Hydroxyanthranilate + 4 Oxygen <=> Cinnavalininate + 2 Superoxide + 2 Hydrogen peroxide + 2 H+ (R02670, EC 1.11.1.21, 1.11.1.6). Catalysed by catalase: katB; catalase-peroxidase: katG.
- Nicotinate D-ribonucleotide <=> Deamino-NAD+. Deamino-NAD+ + H2O <=> AMP + Nicotinate D-ribonucleotide (R03004, EC 3.6.1.9). Catalysed by nucleoside triphosphate diphosphatase: mazG.
- Nicotinate D-ribonucleotide <=> Nicotinate D-ribonucleoside. Nicotinate D-ribonucleotide + H2O <=> Nicotinate D-ribonucleoside + Orthophosphate (R03346, EC 3.1.3.5). Catalysed by 5'-nucleotidase: K0I63_06460; 5'-nucleotidase: K0I63_07730; 5'/3'-nucleotidase: surE; 5'-nucleotidase / UDP-sugar diphosphatase: ushA.
- Nicotinate D-ribonucleoside <=> Nicotinate. Nicotinate D-ribonucleoside + Orthophosphate <=> Nicotinate + alpha-D-Ribose 1-phosphate + H+ (R02295, EC 2.4.2.1). Catalysed by purine-nucleoside phosphorylase: deoD.
- NAD+ <=> NADP+. ATP + NAD+ <=> ADP + NADP+ (R00104, EC 2.7.1.23). Catalysed by NAD+ kinase: nadK (K0I63_14335).
- NAD+ <=> Nicotinamide. NAD+ + Histone N6-acetyl-L-lysine + H2O <=> Nicotinamide + Histone-L-lysine + O-Acetyl-ADP-ribose + H+ (R10633, EC 2.3.1.286). Catalysed by NAD-dependent protein deacetylase/lipoamidase: cobB (K0I63_08510).
- NAD+ <=> Nicotinamide. NAD+ + Protein N6-acetyl-L-lysine + H2O <=> Nicotinamide + Protein lysine + O-Acetyl-ADP-ribose + H+ (R10634, EC 2.3.1.286). Catalysed by NAD-dependent protein deacetylase/lipoamidase: cobB.
- NAD+ <=> NADP+. NADPH + NAD+ + H+ <=> NADP+ + NADH + H+ (R13176, EC 7.1.1.1). Catalysed by proton-translocating NAD(P)+ transhydrogenase subunit alpha: K0I63_03420, K0I63_03425; proton-translocating NAD(P)+ transhydrogenase subunit beta: K0I63_03415.
- dGDP <=> dGTP. dGTP + Pyruvate <=> dGDP + Phosphoenolpyruvate (R01858, EC 2.7.1.40). Catalysed by pyruvate kinase: pyk.
- dGDP <=> dGMP. ATP + dGMP <=> ADP + dGDP (R02090, EC 2.7.4.8). Catalysed by guanylate kinase: gmk.
- dCDP <=> dCMP. ATP + dCMP <=> ADP + dCDP (R01665, EC 2.7.4.25). Catalysed by CMP/dCMP kinase: cmk.
- 4-Methyl-2-oxopentanoate <=> L-Leucine. L-Leucine + H2O + NAD+ <=> 4-Methyl-2-oxopentanoate + Ammonia + NADH + H+ (R01088, EC 1.4.1.9). Catalysed by leucine dehydrogenase: K0I63_07970.
- Links Enzyme N6-(lipoyl)lysine + 4-Methyl-2-oxopentanoate and [Dihydrolipoyllysine-residue (2-methylpropanoyl)transferase] S-(3-methylbutanoyl)dihydrolipoyllysine. 4-Methyl-2-oxopentanoate + Enzyme N6-(lipoyl)lysine <=> [Dihydrolipoyllysine-residue (2-methylpropanoyl)transferase] S-(3-methylbutanoyl)dihydrolipoyllysine + CO2 (R01702, EC 1.2.4.4). Catalysed by 2-oxoisovalerate dehydrogenase E1 component subunit alpha: K0I63_09945; 2-oxoisovalerate dehydrogenase E1 component subunit beta: K0I63_09950; 2-oxoisovalerate dehydrogenase E1 component: K0I63_04645.
- L-Alanine <=> Pyruvate. L-Alanine + NAD+ + H2O <=> Pyruvate + Ammonia + NADH + H+ (R00396, EC 1.4.1.1). Catalysed by alanine dehydrogenase: ald (K0I63_10480).
- L-Alanine <=> D-Alanine (R00401, EC 5.1.1.1). Catalysed by alanine racemase: alr (K0I63_16920).
- Formate <=> CO2. Formate + NAD+ <=> H+ + CO2 + NADH (R00519, EC 1.17.1.9). Catalysed by formate dehydrogenase major subunit: K0I63_00285, K0I63_00305, fdhF (K0I63_04190); formate dehydrogenase iron-sulfur subunit: fdh3B (K0I63_00290), fdh3B (K0I63_00310); formate dehydrogenase subunit gamma: K0I63_00295, K0I63_00315, K0I63_01265.
- Indole <=> L-Tryptophan. L-Serine + Indole <=> L-Tryptophan + H2O (R00674, EC 4.2.1.20). Catalysed by tryptophan synthase alpha chain: trpA; tryptophan synthase beta chain: trpB.
- Pyridoxal phosphate <=> Pyridoxamine phosphate. Pyridoxamine phosphate + H2O + Oxygen <=> Pyridoxal phosphate + Ammonia + Hydrogen peroxide (R00277, EC 1.4.3.5). Catalysed by pyridoxamine 5'-phosphate oxidase: pdxH.
- O-Phospho-L-serine <=> L-Cysteine. O-Phospho-L-serine + Hydrogen sulfide <=> L-Cysteine + Orthophosphate (R07274, EC 2.5.1.47). Catalysed by cysteine synthase: cysK.
- Thymine <=> Thymidine. Thymidine + Orthophosphate <=> Thymine + 2-Deoxy-D-ribose 1-phosphate (R01570, EC 2.4.2.4). Catalysed by thymidine phosphorylase: deoA (K0I63_14555).
- Thymidine <=> dTMP. ATP + Thymidine <=> ADP + dTMP (R01567, EC 2.7.1.21). Catalysed by thymidine kinase: K0I63_13365.
- dTTP <=> dTMP. dTTP + H2O <=> dTMP + Diphosphate (R11323, EC 3.6.1.9, 3.6.1.-). Catalysed by nucleoside triphosphate diphosphatase: mazG; nucleoside triphosphate pyrophosphatase: K0I63_02075.
- dTMP <=> Thymine. dTMP + H2O <=> Thymine + 2-Deoxy-D-ribose 1-phosphate (R12956, EC 3.2.2.10). Catalysed by pyrimidine/purine-5'-nucleotide nucleosidase: ppnN.
- Thymidine <=> dTMP. dTMP + H2O <=> Thymidine + Orthophosphate (R01569, EC 3.1.3.5, 3.1.3.89, 3.1.3.-). Catalysed by 5'-nucleotidase: K0I63_06460; 5'-nucleotidase: K0I63_07730; 5'/3'-nucleotidase: surE; 5'-deoxynucleotidase: yfbR; pyrimidine 5'-nucleotidase: yjjG; 5'-nucleotidase / UDP-sugar diphosphatase: ushA.
- 7,8-Diaminononanoate <=> 8-Amino-7-(carboxyamino)nonanoate. 7,8-Diaminononanoate + CO2 <=> 8-Amino-7-(carboxyamino)nonanoate (R12933, EC 6.3.3.3). Catalysed by dethiobiotin synthetase: bioD.
- 3-Hydroxypimeloyl-CoA <=> 3-Oxopimeloyl-CoA. 3-Hydroxypimeloyl-CoA + NAD+ <=> 3-Oxopimeloyl-CoA + NADH + H+ (R05305, EC 1.1.1.35). Catalysed by 3-hydroxyacyl-CoA dehydrogenase / enoyl-CoA hydratase / 3-hydroxybutyryl-CoA epimerase: fadJ; 3-hydroxyacyl-CoA dehydrogenase / enoyl-CoA hydratase / 3-hydroxybutyryl-CoA epimerase / enoyl-CoA isomerase: fadB; 3-hydroxyacyl-CoA dehydrogenase: K0I63_14820.
- 3-Oxopimeloyl-CoA <=> Glutaryl-CoA. 3-Oxopimeloyl-CoA + CoA <=> Glutaryl-CoA + Acetyl-CoA (R05586, EC 2.3.1.16). Catalysed by acetyl-CoA acyltransferase: K0I63_14790, fadA, fadI.
- Biotin <=> Biotinyl-5'-AMP. ATP + Biotin <=> Diphosphate + Biotinyl-5'-AMP (R01074, EC 6.3.4.15). Catalysed by BirA family transcriptional regulator, biotin operon repressor / biotin---[acetyl-CoA-carboxylase] ligase: birA (K0I63_00740).
- Biotinyl-5'-AMP <=> Holo-[carboxylase]. Biotinyl-5'-AMP + Apo-[carboxylase] <=> AMP + Holo-[carboxylase] (R05145, EC 6.3.4.15). Catalysed by BirA family transcriptional regulator, biotin operon repressor / biotin---[acetyl-CoA-carboxylase] ligase: birA.
- HCO3- <=> CO2. HCO3- + H+ <=> CO2 + H2O (R10092, EC 4.2.1.1). Catalysed by carbonic anhydrase: can (K0I63_09610).
- Starch <=> alpha-D-Glucose. Starch + H2O <=> D-Glucose + Starch (R01790, EC 3.2.1.3). Catalysed by glucoamylase: K0I63_09680.
- Maltose <=> D-Glucose. Maltose + H2O <=> 2 D-Glucose (R00028, EC 3.2.1.20). Catalysed by alpha-glucosidase: K0I63_09695, K0I63_09760, K0I63_11910.
- Maltose <=> D-Glucose. Amylose + n D-Glucose <=> n Maltose (R05196, EC 2.4.1.25). Catalysed by 4-alpha-glucanotransferase: malQ.
- 7,8-Dihydrobiopterin <=> Biopterin. 7,8-Dihydrobiopterin + NADP+ <=> Biopterin + NADPH + H+ (R12644, EC 1.5.1.33). Catalysed by pteridine reductase: K0I63_10515.
- Tetrahydrobiopterin <=> Biopterin. Tetrahydrobiopterin + 2 NADP+ <=> Biopterin + 2 NADPH + 2 H+ (R01812, EC 1.5.1.33). Catalysed by pteridine reductase: K0I63_10515.
- Tetrahydrobiopterin <=> 4a-Hydroxytetrahydrobiopterin. L-Phenylalanine + Tetrahydrobiopterin + Oxygen <=> L-Tyrosine + 4a-Hydroxytetrahydrobiopterin (R07211, EC 1.14.16.1). Catalysed by phenylalanine-4-hydroxylase: phhA.
- 4a-Hydroxytetrahydrobiopterin <=> Dihydrobiopterin. 4a-Hydroxytetrahydrobiopterin <=> Dihydrobiopterin + H2O (R04734, EC 4.2.1.96). Catalysed by 4a-hydroxytetrahydrobiopterin dehydratase: K0I63_07285.
- Tetrahydrobiopterin <=> 7,8-Dihydrobiopterin. Tetrahydrobiopterin + NADP+ <=> 7,8-Dihydrobiopterin + NADPH + H+ (R11765, EC 1.5.1.3, 1.5.1.33). Catalysed by dihydrofolate reductase: folA; pteridine reductase: K0I63_10515.
- Naringenin <=> Naringenin 7-O-beta-D-glucoside. Naringenin 7-O-beta-D-glucoside + H2O <=> Naringenin + beta-D-Glucose (R13081, EC 3.2.1.21). Catalysed by beta-glucosidase: K0I63_08710; beta-glucosidase: K0I63_08700.
- (S)-4-Hydroxymandelonitrile <=> Dhurrin. Dhurrin + H2O <=> (S)-4-Hydroxymandelonitrile + beta-D-Glucose (R10035, EC 3.2.1.21). Catalysed by beta-glucosidase: K0I63_08710; beta-glucosidase: K0I63_08700.
- Reduced FMN <=> Prenylated FMNH2. Dimethylallyl phosphate + Reduced FMN <=> Prenylated FMNH2 + Orthophosphate (R11225, EC 2.5.1.129). Catalysed by flavin prenyltransferase: K0I63_16285.
- S-(Hydroxymethyl)glutathione <=> S-Formylglutathione. S-(Hydroxymethyl)glutathione + NAD+ <=> S-Formylglutathione + NADH + H+ (R06983, EC 1.1.1.284). Catalysed by S-(hydroxymethyl)glutathione dehydrogenase / alcohol dehydrogenase: K0I63_07910.
- S-Formylglutathione <=> Formate. S-Formylglutathione + H2O <=> Formate + Glutathione (R00527, EC 3.1.2.12). Catalysed by S-formylglutathione hydrolase: fghA (K0I63_07915).
- Methylamine <=> N-Methyl-L-glutamate. Methylamine + L-Glutamate <=> Ammonia + N-Methyl-L-glutamate (R01586, EC 2.1.1.21). Catalysed by methylamine---glutamate N-methyltransferase subunit C: K0I63_15485.
- Trimethylamine <=> Trimethylamine N-oxide. Trimethylamine + 2 Ferricytochrome c + H2O <=> Trimethylamine N-oxide + 2 Ferrocytochrome c + 2 H+ (R02560, EC 1.7.2.3). Catalysed by trimethylamine-N-oxide reductase (cytochrome c): torA (K0I63_14475).
- Molybdoenzyme molybdenum cofactor <=> Guanylyl molybdenum cofactor. Molybdoenzyme molybdenum cofactor + GTP <=> Guanylyl molybdenum cofactor + Diphosphate (R11581, EC 2.7.7.77). Catalysed by molybdenum cofactor guanylyltransferase: mobA (K0I63_19100).
- Molybdoenzyme molybdenum cofactor <=> Cytidylyl molybdenum cofactor. Molybdoenzyme molybdenum cofactor + CTP <=> Cytidylyl molybdenum cofactor + Diphosphate (R11582, EC 2.7.7.76). Catalysed by molybdenum cofactor cytidylyltransferase: K0I63_11730.
- 5-Oxoproline <=> L-Glutamate. ATP + 5-Oxoproline + 2 H2O <=> ADP + Orthophosphate + L-Glutamate (R00251, EC 3.5.2.9). Catalysed by 5-oxoprolinase (ATP-hydrolysing) subunit A: pxpA (K0I63_00025); 5-oxoprolinase (ATP-hydrolysing) subunit B: pxpB (K0I63_00035); 5-oxoprolinase (ATP-hydrolysing) subunit C: K0I63_00030.
- Acrylic acid <=> Propanoate (R13556, EC 1.3.-.-). Catalysed by acrylate reductase flavoprotein subunit: K0I63_11830, K0I63_18490; acrylate reductase cytochrome subunit: K0I63_11820, K0I63_18485.
- Propanoate <=> Propanoyl-CoA. ATP + Propanoate + CoA <=> AMP + Diphosphate + Propanoyl-CoA (R00925, EC 6.2.1.1, 6.2.1.17). Catalysed by acetyl-CoA synthetase: acs; propionyl-CoA synthetase: K0I63_13310.
- Propanoate <=> Propanoyl phosphate. ATP + Propanoate <=> ADP + Propanoyl phosphate (R01353, EC 2.7.2.1). Catalysed by acetate kinase: ackA.
- myo-Inositol 4-phosphate <=> myo-Inositol. myo-Inositol 4-phosphate + H2O <=> myo-Inositol + Orthophosphate (R01186, EC 3.1.3.25). Catalysed by myo-inositol-1(or 4)-monophosphatase: suhB.
- 3,4-Dihydroxymandelaldehyde <=> 3,4-Dihydroxyphenylethyleneglycol. 3,4-Dihydroxyphenylethyleneglycol + NAD+ <=> 3,4-Dihydroxymandelaldehyde + NADH + H+ (R04880, EC 1.1.1.1). Catalysed by S-(hydroxymethyl)glutathione dehydrogenase / alcohol dehydrogenase: K0I63_07910; acetaldehyde dehydrogenase / alcohol dehydrogenase: adhE; alcohol dehydrogenase: yiaY (K0I63_05920).
- L-Glutamate 5-semialdehyde <=> L-Glutamate. L-Glutamate 5-semialdehyde + NAD+ + H2O <=> L-Glutamate + NADH + H+ (R00245, EC 1.2.1.88). Catalysed by RHH-type transcriptional regulator, proline utilization regulon repressor / proline dehydrogenase / delta 1-pyrroline-5-carboxylate dehydrogenase: putA.
- 3'-Phosphoadenylyl sulfate <=> Adenylyl sulfate. 3'-Phosphoadenylyl sulfate + H2O <=> Adenylyl sulfate + Orthophosphate (R00508, EC 3.1.3.7). Catalysed by 3'(2'), 5'-bisphosphate nucleotidase: cysQ (K0I63_00655), cysQ (K0I63_07240).
- Lactose <=> alpha-D-Glucose + D-Galactose. Lactose + H2O <=> alpha-D-Glucose + D-Galactose (R01678, EC 3.2.1.23). Catalysed by beta-galactosidase: K0I63_16880.
- sn-Glycerol 3-phosphate <=> Glycerone phosphate. sn-Glycerol 3-phosphate + NAD+ <=> Glycerone phosphate + NADH + H+ (R00842, EC 1.1.1.94). Catalysed by glycerol-3-phosphate dehydrogenase (NAD(P)+): gpsA (K0I63_19700).
- sn-Glycerol 3-phosphate <=> Glycerone phosphate. sn-Glycerol 3-phosphate + NADP+ <=> Glycerone phosphate + NADPH + H+ (R00844, EC 1.1.1.94). Catalysed by glycerol-3-phosphate dehydrogenase (NAD(P)+): gpsA.
- sn-Glycerol 3-phosphate <=> Glycerol. ATP + Glycerol <=> ADP + sn-Glycerol 3-phosphate (R00847, EC 2.7.1.30). Catalysed by glycerol kinase: glpK (K0I63_17935).
- sn-Glycerol 3-phosphate <=> Glycerone phosphate. sn-Glycerol 3-phosphate + FAD <=> Glycerone phosphate + FADH2 (R00848, EC 1.1.5.3). Catalysed by glycerol-3-phosphate dehydrogenase: K0I63_04145.
- sn-Glycerol 3-phosphate <=> 1-Acyl-sn-glycerol 3-phosphate. Acyl phosphate + sn-Glycerol 3-phosphate <=> 1-Acyl-sn-glycerol 3-phosphate + Orthophosphate (R12241, EC 2.3.1.275). Catalysed by acyl phosphate:glycerol-3-phosphate acyltransferase: plsY (K0I63_05080).
- 1-Organyl-2-lyso-sn-glycero-3-phosphocholine <=> 1-Radyl-2-acyl-sn-glycero-3-phosphocholine. 1-Radyl-2-acyl-sn-glycero-3-phosphocholine + H2O <=> 1-Organyl-2-lyso-sn-glycero-3-phosphocholine + Carboxylate (R07387, EC 3.1.1.4). Catalysed by phospholipase A1/A2: K0I63_03460.
- 1,2-Diacyl-sn-glycerol <=> Phosphatidate. ATP + 1,2-Diacyl-sn-glycerol <=> ADP + Phosphatidate (R02240, EC 2.7.1.107). Catalysed by diacylglycerol kinase (ATP): K0I63_08125.
- N-Acetyl-D-glucosamine 6-phosphate <=> D-Glucosamine 6-phosphate. N-Acetyl-D-glucosamine 6-phosphate + H2O <=> D-Glucosamine 6-phosphate + Acetate (R02059, EC 3.5.1.25). Catalysed by N-acetylglucosamine-6-phosphate deacetylase: nagA (K0I63_05655).
- Taurocholate <=> Cholic acid. Taurocholate + H2O <=> Cholic acid + Taurine (R02797, EC 3.5.1.24). Catalysed by choloylglycine hydrolase: K0I63_16515.
- Glycocholate <=> Cholic acid. Glycocholate + H2O <=> Cholic acid + Glycine (R05835, EC 3.5.1.24). Catalysed by choloylglycine hydrolase: K0I63_16515.
- Globotriaosylceramide <=> Globoside. H2O + Globoside <=> N-Acetyl-D-galactosamine + Globotriaosylceramide (R05963, EC 3.2.1.52). Catalysed by hexosaminidase: K0I63_05645.
- GM3 <=> GM2. GM2 + H2O <=> GM3 + N-Acetyl-D-galactosamine (R06004, EC 3.2.1.52). Catalysed by hexosaminidase: K0I63_05645.
- CDP-diacylglycerol <=> Phosphatidylglycerophosphate. CDP-diacylglycerol + sn-Glycerol 3-phosphate <=> CMP + Phosphatidylglycerophosphate (R01801, EC 2.7.8.5). Catalysed by CDP-diacylglycerol---glycerol-3-phosphate 3-phosphatidyltransferase: pgsA (K0I63_09360).
- Phosphatidylglycerophosphate <=> Phosphatidylglycerol. Phosphatidylglycerophosphate + H2O <=> Phosphatidylglycerol + Orthophosphate (R02029, EC 3.1.3.27). Catalysed by phosphatidylglycerophosphatase A: K0I63_06055; phosphatidylglycerophosphatase B: K0I63_01530.
- Cardiolipin <=> Phosphatidylglycerol. 2 Phosphatidylglycerol <=> Cardiolipin + Glycerol (R07390, EC 2.7.8.-). Catalysed by cardiolipin synthase A/B: cls (K0I63_09985).
- Cardiolipin <=> Phosphatidylglycerol. Phosphatidylglycerol + Phosphatidylethanolamine <=> Cardiolipin + Ethanolamine (R11062, EC 2.7.8.-). Catalysed by cardiolipin synthase C: K0I63_07460.
- D-Glucose 6-phosphate <=> D-Fructose 6-phosphate (R00771, EC 5.3.1.9). Catalysed by glucose-6-phosphate isomerase: pgi.
- Lactosylceramide <=> Glucosylceramide. Lactosylceramide + H2O <=> Glucosylceramide + D-Galactose (R03355, EC 3.2.1.23). Catalysed by beta-galactosidase: K0I63_16880.
- Lactosylceramide sulfate <=> Gangliotriaosylceramide-II3 sulfate. Gangliotriaosylceramide-II3 sulfate + H2O <=> Lactosylceramide sulfate + N-Acetyl-D-galactosamine (R12963, EC 3.2.1.52). Catalysed by hexosaminidase: K0I63_05645.
- Glutathione <=> Cys-Gly. Glutathione + H2O <=> Cys-Gly + L-Glutamate (R00494, EC 3.4.19.13). Catalysed by gamma-glutamyltranspeptidase / glutathione hydrolase: ggt (K0I63_11195).
- Cys-Gly <=> Glycine + L-Cysteine. Cys-Gly + H2O <=> L-Cysteine + Glycine (R00899, EC 3.4.11.1, 3.4.11.2, 3.4.11.23, 3.4.13.-). Catalysed by leucyl aminopeptidase: pepA (K0I63_04835), K0I63_08585, K0I63_14745; aminopeptidase N: K0I63_04320, pepN (K0I63_09230); dipeptidase D: K0I63_14750; PepB aminopeptidase: pepB (K0I63_16200).
- Glutathione <=> (5-L-Glutamyl)-L-amino acid. Glutathione + L-Amino acid <=> Cys-Gly + (5-L-Glutamyl)-L-amino acid (R01262, EC 2.3.2.2). Catalysed by gamma-glutamyltranspeptidase / glutathione hydrolase: ggt.
- Glutathione <=> R-S-Glutathione. RX + Glutathione <=> Halide + R-S-Glutathione (R03522, EC 2.5.1.18). Catalysed by glutathione S-transferase: K0I63_00130, K0I63_14105, K0I63_15405, K0I63_16590.
- R-S-Glutathione <=> R-S-Cysteinylglycine. R-S-Glutathione + H2O <=> R-S-Cysteinylglycine + L-Glutamate (R03916, EC 2.3.2.2). Catalysed by gamma-glutamyltranspeptidase / glutathione hydrolase: ggt.
- R-S-Cysteinylglycine <=> S-Substituted L-cysteine. R-S-Cysteinylglycine + H2O <=> S-Substituted L-cysteine + Glycine (R04951, EC 3.4.11.1, 3.4.11.2, 3.4.11.23, 3.4.13.-). Catalysed by leucyl aminopeptidase: pepA, K0I63_08585, K0I63_14745; aminopeptidase N: K0I63_04320, pepN; dipeptidase D: K0I63_14750; PepB aminopeptidase: pepB.
- Glutathione disulfide <=> Glutathione. 2 Glutathione + NADP+ <=> Glutathione disulfide + NADPH + H+ (R00115, EC 1.8.1.7). Catalysed by glutathione reductase (NADPH): gorA (K0I63_18970).
- Glutathione disulfide <=> Glutathione. Hydrogen peroxide + 2 Glutathione <=> Glutathione disulfide + 2 H2O (R00274, EC 1.11.1.9). Catalysed by glutathione peroxidase: K0I63_14165.
- Glutathione disulfide <=> Glutathione. 2 Glutathione + ROOH <=> Glutathione disulfide + H2O + ROH (R12578, EC 1.11.1.27). Catalysed by glutaredoxin/glutathione-dependent peroxiredoxin: K0I63_18870.
- Tetrathionate <=> Thiosulfate. Tetrathionate + 2 e- <=> 2 Thiosulfate (R10150). Catalysed by tetrathionate reductase subunit A: ttrA (K0I63_01295); tetrathionate reductase subunit B: K0I63_01290.
- Nitroalkane <=> Nitrite. Ethylnitronate + Oxygen + Reduced FMN <=> Acetaldehyde + Nitrite + FMN + H2O (R00025, EC 1.13.12.16). Catalysed by nitronate monooxygenase: K0I63_09705.
- Peptide <=> L-Proline. Peptide + H2O <=> L-Proline + Peptide (R00135, EC 3.4.11.5). Catalysed by proline iminopeptidase: K0I63_18325.

The pathway described above: Metabolic pathways - Shewanella rhizosphaerae
KEGG pathway srhs01100
